One subsystem of filtered-Reactions.tbl (DriesClose/Validation-PaRMMoSaHN), a genome-scale metabolic model of an organism or community that the file does not name: 4 reactions and 3 genes.

reaction | equation | compartment | EC | gene rule | PMID
L-methionine methanethiol-lyase (deaminating;2-oxobutanoate-forming) | H2O + L-Methionine -> NH3 + MTTL + 2-Oxobutyrate | cytosol | 4.4.1.11 | MAHDIM_00730 or MAHDIM_04655 or MAHDIM_11165 | -
Selenomethionine methanethiol-lyase (deaminating) | H2O + Selenomethionine <-> NH3 + 2-Oxobutyrate + Methaneselenol | cytosol | 4.4.1.1, 4.2.1.15 | MAHDIM_00730 or MAHDIM_04655 or MAHDIM_11165 | -
L-methionine methanethiol-lyase | L-Methionine <-> MTTL + 2-Aminobut-2-enoate | cytosol | 4.4.1.11 | MAHDIM_00730 or MAHDIM_04655 or MAHDIM_11165 | -
2-Aminobut-2-enoate aminohydrolase (spontaneous) | H2O + 2-Aminobut-2-enoate -> NH3 + 2-Oxobutyrate | cytosol | 4.4.1.1, 4.2.1.15 | MAHDIM_00730 or MAHDIM_04655 or MAHDIM_11165 | -

Subsystem: dimethyl sulfide biosynthesis from methionine